One subsystem of AGORA2 Escherichia coli KTE213, a genome-scale metabolic model of Escherichia coli KTE213, version 2.01: 21 reactions and 16 genes.

reaction | equation | compartment | EC | gene rule | PMID
adenosylcobinamide amidohydrolase | adenosyl-cobyric acid + 1-Aminopropan-2-ol <-> Adenosyl cobinamide + H2O | cytosol | 3.5.1.90 | WP_001307158.1 | -
Adenosyl cobinamide kinase | Adenosyl cobinamide + ATP -> Adenosyl cobinamide phosphate + ADP + H+ | cytosol | 2.7.1.156 | A171_RS15825 or (WP_000951835.1 or A171_RS02430) | -
Adenosyl cobinamide phosphate guanyltransferase | Adenosyl cobinamide phosphate + GTP + H+ -> Adenosine-GDP-cobinamide + Diphosphate | cytosol | 2.7.1.156 | 1181759.3.1616_35.peg | -
Adenosylcobalamin 5-phosphate synthase | Adenosine-GDP-cobinamide + N1-(alpha-D-ribosyl)-5,6-dimethylbenzimidazole -> Adenosylcobalamin + GMP + H+ | cytosol | 3.1.3.73 | 1181759.3.1615_37.peg | -
cob(I)alamin adenosyltransferase | ATP + Cob(I)alamin + H+ <-> Adenosylcobalamin + triphosphate(5-) | cytosol | 2.5.1.17 | - | -
Cobinamide adenyltransferase | ATP + Cobinamide + H+ <-> Adenosyl cobinamide + triphosphate(5-) | cytosol | 2.5.1.17 | A171_RS19265 or A171_RS22555 | -
Adenosyl cobinamide kinase (GTP) | Adenosyl cobinamide + GTP -> Adenosyl cobinamide phosphate + GDP + H+ | cytosol | 2.7.1.156 | A171_RS15825 or (WP_000951835.1 or A171_RS02430) | -
adenosylcobinamide-phosphate synthase | adenosyl-cobyric acid + 1-Aminopropan-2-ol + ATP -> Adenosyl cobinamide + ADP + H+ + phosphate | cytosol | 6.3.1.10 | 1181759.3.751.peg | -
adenosylcobinamide-phosphate synthase | adenosyl-cobyric acid + D-1-Aminopropan-2-ol O-phosphate + ATP -> Adenosyl cobinamide phosphate + ADP + H+ + phosphate | cytosol | 6.3.1.10 | 1181759.3.751.peg | -
precorrin-4 C11-methyltransferase | S-Adenosyl-L-methionine + cobalt-precorrin 4 -> S-Adenosyl-L-homocysteine + cobalt-precorrin 5 + H+ | cytosol | 2.1.1.133 | - | -
S adenosyl L methionine precorrin 1 C methyltransferase | S-Adenosyl-L-methionine + Precorrin 1 <-> S-Adenosyl-L-homocysteine + dihydrosirohydrochlorin | cytosol | - | A171_RS08515 | -
S adenosyl L methionine uroporphyrinogen III C methyltransferase | S-Adenosyl-L-methionine + Uroporphyrinogen III <-> S-Adenosyl-L-homocysteine + H+ + Precorrin 1 | cytosol | - | A171_RS08515 | -
sirohydrochlorin dehydrogenase (NAD) | dihydrosirohydrochlorin + NAD+ -> H+ + NADH + sirohydrochlorin | cytosol | 1.3.1.76, 2.1.1.107 | 1181759.3.3145_1.peg or 1181759.3.3145_1.peg | -
sirohydrochlorin ferrochelatase | Fe2+ + sirohydrochlorin -> 3 H+ + Siroheme | cytosol | 2.1.1.107, 1.3.1.76, 4.99.1.4 | A171_RS08515 | -
precorrin-5 C1-methyltransferase | S-Adenosyl-L-methionine + cobalt-precorrin 5 + H2O -> Acetaldehyde + S-Adenosyl-L-homocysteine + cobalt-precorrin 6 + H+ | cytosol | 2.1.1.- | - | -
Oxygen Independent coproporphyrinogen-III oxidase | 2 S-Adenosyl-L-methionine + Coproporphyrinogen III -> 2 CO2 + 2 5-Deoxyadenosine + 2 L-methionine + Protoporphyrinogen IX | cytosol | 1.3.99.22 | A171_RS05690 | -
protoporphyrinogen oxidase (anaerobic) | 3 Fumarate + Protoporphyrinogen IX -> Protoporphyrin + 3 Succinate | cytosol | 1.3.3.4 | A171_RS05760 | -
cob(II)yrinic acid a,c-diamide reductase | 2 Cob(II)yrinate a,c diamide + NADH -> 2 Cob(I)yrinate a,c diamide + H+ + NAD+ | cytosol | 1.16.8.1 | - | -
cob(I)yrinic acid a,c-diamide adenosyltransferase | ATP + Cob(I)yrinate a,c diamide + H+ -> Adenosyl cobyrinate diamide + triphosphate(5-) | cytosol | 2.5.1.17 | 1181759.3.180_29.peg or 1181759.3.907_29.peg | -
L threonine kinase | ATP + L-threonine -> ADP + H+ + L-Threonine O-3-phosphate | cytosol | 2.7.1.177 | - | -
alpha-ribazole 5-phosphate phosphatase | N1-(5-Phospho-alpha-D-ribosyl)-5,6-dimethylbenzimidazole + H2O -> phosphate + N1-(alpha-D-ribosyl)-5,6-dimethylbenzimidazole | cytosol | 3.1.3.- | A171_RS22940 | -

Subsystem: Vitamin B12 metabolism